One subsystem of S40_minglc_871_04-11-2021 (andreas-wagner-uzh/community-assembly-2022), a genome-scale metabolic model of an organism or community that the file does not name: 4 reactions.
The model file names no subsystems; reactions are grouped by the subsystem or pathway that their identifiers have in BiGG, VMH, KEGG or MetaCyc, so a group may be only a fragment of its pathway.

1. 5,10-methylenetetrahydrofolate:NAD+ oxidoreductase
   NAD + 5-10-Methylenetetrahydrofolate <-> NADH + methf  (cytosol)

2. rxn03005
   H2O + methf + gar -> H+ + Tetrahydrofolate + fgam  (cytosol)

3. Trimethylsulfonium:tetrahydrofolate N-methyltransferase
   Tetrahydrofolate + Trimethylsulfonium <-> H+ + 5mthf + dms  (cytosol)

4. 5,6,7,8-Tetrahydrofolate:NAD+ oxidoreductase
   NADH + H+ + dhf -> NAD + Tetrahydrofolate  (cytosol)

Subsystem: One carbon pool by folate